Urea cycle in Akkermansia muciniphila ATCC BAA 835
Subsystem of AGORA2 Akkermansia muciniphila ATCC BAA 835, a genome-scale metabolic model of Akkermansia muciniphila ATCC BAA 835, version 2.01. It holds 5 reactions and 5 genes.

1. N-acetylglutamate synthase, EC 2.3.1.1
   Acetyl-CoA + L-glutamate -> N-acetyl-L-glutamate(2-) + CoA + H+  (cytosol)
   Genes: 349741.6.1645_19_1.peg or 349741.6.1645_19_1.peg or 349741.6.2498_1.peg
   MetaNetX MNXR30582

2. Acetylornithine deacetylase, reversible, EC 3.5.1.14, 3.5.1.16
   N(2)-acetyl-L-ornithine + H2O <-> Acetate + Ornithine  (cytosol)
   Genes: 349741.6.990.peg
   MetaNetX MNXR30607

3. ornithine carbamoyltransferase, EC 2.1.3.3
   Carbamoyl phosphate + Ornithine <-> L-citrulline + H+ + phosphate  (cytosol)
   Genes: 349741.6.1990_21.peg
   MetaNetX MNXR51003

4. N-acetyl-g-glutamyl-phosphate reductase, EC 1.2.1.38
   2-acetamido-5-oxopentanoate + NADP+ + phosphate <-> N-acetyl-L-gamma-glutamyl phosphate(3-) + H+ + NADPH  (cytosol)
   Genes: 349741.6.1365.peg
   MetaNetX MNXR571

5. L-Glutamate 5-Semialdehyde Dehydratase (Spontaneous)
   L-Glutamate 5-semialdehyde -> 1-Pyrroline-5-carboxylate + H2O + H+  (cytosol)
   Rhea 28237; KEGG R03314; MetaNetX MNXR99897